One subsystem of AGORA2 Acinetobacter baumannii ABNIH1, a genome-scale metabolic model of Acinetobacter baumannii ABNIH1, version 2.01: 14 reactions and 8 genes.

- Glyceraldehyde 3-phosphate + H+ + Pyruvate → CO2 + 1-deoxy-D-xylulose 5-phosphate in the cytosol. 1-deoxy-D-xylulose 5-phosphate synthase (EC 4.1.3.37), encoded by 992402.3.3463.peg.
- 1-deoxy-D-xylulose 5-phosphate + H+ + NADPH ⇌ 2-C-methyl-D-erythritol 4-phosphate + NADP+ in the cytosol. 1-deoxy-D-xylulose reductoisomerase, reversible (EC 1.1.1.267), encoded by ABNIH1_RS36475.
- 2-C-methyl-D-erythritol 4-phosphate + CTP + H+ → 4-(cytidine 5-diphospho)-2-C-methyl-D-erythritol + Diphosphate in the cytosol. 2-C-methyl-D-erythritol 4-phosphate cytidylyltransferase (EC 2.7.7.60), encoded by ABNIH1_RS36040.
- 4-(cytidine 5-diphospho)-2-C-methyl-D-erythritol + ATP → 2-phospho-4-(cytidine 5-diphospho)-2-C-methyl-D-erythritol + ADP + H+ in the cytosol. 4-(cytidine 5-diphospho)-2-C-methyl-D-erythritol kinase (EC 2.7.1.148), encoded by ABNIH1_RS30615.
- 2-phospho-4-(cytidine 5-diphospho)-2-C-methyl-D-erythritol → 2-C-methyl-D-erythritol 2,4-cyclodiphosphate + CMP in the cytosol. 2-C-methyl-D-erythritol 2,4-cyclodiphosphate synthase (EC 4.6.1.12), encoded by ABNIH1_RS36530.
- 2-C-methyl-D-erythritol 2,4-cyclodiphosphate + NADH → 1-hydroxy-2-methyl-2-(E)-butenyl 4-diphosphate + H2O + NAD+ in the cytosol. 2C-methyl-D-erythritol 2,4 cyclodiphosphate dehydratase (EC 1.17.7.1), encoded by ABNIH1_RS33465.
- 1-hydroxy-2-methyl-2-(E)-butenyl 4-diphosphate + H+ + NADH → Dimethylallyl diphosphate + H2O + NAD+ in the cytosol. 1-hydroxy-2-methyl-2-(E)-butenyl 4-diphosphate reductase (dmpp) (EC 1.17.1.2), encoded by ABNIH1_RS38100.
- 1-hydroxy-2-methyl-2-(E)-butenyl 4-diphosphate + H+ + NADPH ⇌ Dimethylallyl diphosphate + H2O + NADP+ in the cytosol. 4-hydroxy-3-methylbut-2-enyl diphosphate reductase (NADP), reversible (EC 1.17.1.2), encoded by ABNIH1_RS38100.
- 1-hydroxy-2-methyl-2-(E)-butenyl 4-diphosphate + H+ + NADH → H2O + Isopentenyl diphosphate + NAD+ in the cytosol. 1-hydroxy-2-methyl-2-(E)-butenyl 4-diphosphate reductase (ipdp) (EC 1.17.1.2), encoded by ABNIH1_RS38100.
- all-trans-Heptaprenyl diphosphate + Isopentenyl diphosphate → all-trans-Octaprenyl diphosphate + Diphosphate in the cytosol. all-trans-Heptaprenyltransferase (EC 2.5.1.90), no gene assigned.
- all-trans-Hexaprenyl diphosphate + Isopentenyl diphosphate → all-trans-Heptaprenyl diphosphate + Diphosphate in the cytosol. trans-hexaprenyltranstransferase (EC 2.5.1.30), no gene assigned.
- Farnesyl diphosphate + 3 Isopentenyl diphosphate → all-trans-Hexaprenyl diphosphate + 3 Diphosphate in the cytosol. Hexaprenyl-pyrophosphate-synthase (EC 2.5.1.83), no gene assigned.
- 1-hydroxy-2-methyl-2-(E)-butenyl 4-diphosphate + H+ + NADPH → H2O + Isopentenyl diphosphate + NADP+ in the cytosol. isopentenyl-diphosphateNAD(P)+ oxidoreductase (EC 1.17.1.2), encoded by ABNIH1_RS38100.
- 4-hydroxybenzoate + all-trans-Nonaprenyl diphosphate; solanesyl diphosphate ⇌ Nonaprenyl-4-hydroxybenzoate + Diphosphate in the cytosol. solanesyl-diphosphate:4-hydroxybenzoate nonaprenyltransferase, encoded by ABNIH1_RS23745.

Genes: ABNIH1_RS30615, ABNIH1_RS38100, ABNIH1_RS36475, 992402.3.3463.peg, ABNIH1_RS33465, ABNIH1_RS36530, ABNIH1_RS36040, ABNIH1_RS23745

Subsystem: Terpenoid backbone biosynthesis